One subsystem of EcuniculiEC1 (maureencarey/paradigm), a genome-scale metabolic model of an organism or community that the file does not name: 3 reactions and 3 genes.
The model file names no subsystems; reactions are grouped by the subsystem or pathway that their identifiers have in BiGG, VMH, KEGG or MetaCyc, so a group may be only a fragment of its pathway.

reaction | equation | compartment | EC | gene rule | PMID
Adenylate kinase (Inorganic triphosphate) | AMP + Inorganic triphosphate → ADP + Diphosphate | cytosol | 2.7.4.3 | AEWD_060600-t26_1-p1 | -
5-Methylcytosine aminohydrolase | 5-Methylcytosine + H2O + H+ → Ammonium + Thymine | cytosol | 3.5.4.1 | AEWD_092040-t26_1-p1 | -
CTP synthase  NH3 | ATP + Ammonium + UTP → ADP + CTP + 2 H+ + Phosphate | cytosol | 6.3.4.2 | AEWD_110870-t26_1-p1 | -

Subsystem: Nucleotide Metabolism